Synechocystis sp. PCC 6803_GCF_000009725.1.seed (wupeng1998/PEAR): Folate biosynthesis
Organism: Synechocystis sp. PCC 6803
18 reactions and 13 genes.
The model file names no subsystems; reactions are grouped by the subsystem or pathway that their identifiers have in BiGG, VMH, KEGG or MetaCyc, so a group may be only a fragment of its pathway.

- NADH + H+ + Dihydrobiopterin <-> NAD + Tetrahydrobiopterin in the cytosol. 5,6,7,8-tetrahydrobiopterin:NAD+ oxidoreductase (EC 1.5.1.34, 1.6.99.7), encoded by WP_010872536.1.
- NADPH + H+ + Dihydrobiopterin <-> NADP + Tetrahydrobiopterin in the cytosol. 5,6,7,8-tetrahydrobiopterin:NADP+ oxidoreductase (EC 1.5.1.34), encoded by WP_010872536.1.
- L-Glutamine + Chorismate <-> L-Glutamate + ADC in the cytosol. chorismate:L-glutamine aminotransferase (EC 2.6.1.85), encoded by WP_010872839.1 or WP_014407140.1.
- ATP + L-Glutamate + Dihydropteroate -> ADP + Phosphate + H+ + Dihydrofolate in the cytosol. 7,8-dihydropteroate:L-glutamate ligase (ADP-forming) (EC 6.3.2.12, 6.3.2.17), encoded by WP_010872528.1 and WP_010872528.1.
- ATP + L-Glutamate + Tetrahydrofolate -> ADP + Phosphate + H+ + THF-L-glutamate in the cytosol. Tetrahydrofolate:L-glutamate gamma-ligase (ADP-forming) (EC 6.3.2.17), encoded by WP_010872528.1.
- ADC -> Pyruvate + H+ + ABEE in the cytosol. 4-amino-4-deoxychorismate pyruvate-lyase (EC 4.1.3.38), encoded by WP_010872245.1.
- ABEE + 2-Amino-4-hydroxy-6-hydroxymethyl-7-8-dihydropteridinediphosphate -> PPi + H+ + Dihydropteroate in the cytosol. 2-amino-4-hydroxy-6-hydroxymethyl-7,8-dihydropteridine-diphosphate:4-aminobenzoate 2-amino-4-hydroxydihydropteridine-6-methenyltransferase (EC 2.5.1.15), encoded by WP_010871904.1 or WP_010871381.1.
- ABEE + 6-hydroxymethyl dihydropterin <-> H2O + Dihydropteroate in the cytosol. 2-amino-4-hydroxy-6-hydroxymethyl-7,8-dihydropteridine:4-aminobenzoate 2-amino-4-hydroxydihydropteridine-6-methenyltransferase (EC 2.5.1.15), encoded by WP_010871904.1 or WP_010871381.1.
- H2O + GTP -> Formamidopyrimidine nucleoside triphosphate in the cytosol. GTP 8,9-hydrolase (EC 3.5.4.16), encoded by WP_010873633.1.
- H2O + Formamidopyrimidine nucleoside triphosphate <-> Formate + H+ + 2,5-Diaminopyrimidine nucleoside triphosphate in the cytosol. formamidopyrimidine nucleoside triphosphate amidohydrolase (EC 3.5.4.16), encoded by WP_010873633.1.
- 2,5-Diaminopyrimidine nucleoside triphosphate <-> 2,5-Diamino-6-(5'-triphosphoryl-3',4'-trihydroxy-2'-oxopentyl)- amino-4-oxopyrimidine in the cytosol. 2,5-Diaminopyrimidine nucleoside triphosphate mutase (EC 3.5.4.16), encoded by WP_010873633.1.
- 2,5-Diamino-6-(5'-triphosphoryl-3',4'-trihydroxy-2'-oxopentyl)- amino-4-oxopyrimidine -> H2O + 7,8-Dihydroneopterin 3'-triphosphate in the cytosol. 2-Amino-4-hydroxy-6-(erythro-1,2,3-trihydroxypropyl) dihydropteridine triphosphate hydrolase (EC 3.5.4.16), encoded by WP_010873633.1.
- H2O + 7,8-Dihydroneopterin 3'-triphosphate -> PPi + 2 H+ + Dihydroneopterin phosphate in the cytosol. Dihydroneopterin triphosphate pyrophosphatase (EC 3.6.1.-, 3.6.1.67), encoded by WP_010873056.1.
- H2O + Dihydroneopterin phosphate -> Phosphate + Dihydroneopterin in the cytosol. Dihydroneopterin monophosphate dephosphorylase (EC 3.6.1.-), encoded by WP_010873056.1.
- Dihydroneopterin <-> Glycolaldehyde + 6-hydroxymethyl dihydropterin in the cytosol. 2-amino-4-hydroxy-6-(D-erythro-1,2,3-trihydroxypropyl)-7,8-dihydropteridine glycolaldehyde-lyase (EC 4.1.2.25), encoded by WP_010873057.1.
- ATP + 6-hydroxymethyl dihydropterin -> AMP + H+ + 2-Amino-4-hydroxy-6-hydroxymethyl-7-8-dihydropteridinediphosphate in the cytosol. ATP:2-amino-4-hydroxy-6-hydroxymethyl-7,8-dihydropteridine 6'-pyrophosphotransferase (EC 2.7.6.3), encoded by WP_010871381.1.
- 3 H2O + 7,8-Dihydroneopterin 3'-triphosphate -> 3 Phosphate + 3 H+ + Dihydroneopterin in the cytosol. 2-Amino-4-hydroxy-6-(erythro-1,2,3-trihydroxypropyl) dihydropteridine triphosphate phosphohydrolase (alkaline optimum) (EC 3.1.3.1), encoded by WP_010871667.1 or WP_010871585.1.
- 2 NADP + Base Q <-> 2 NADPH + 3 H+ + 7-Cyano-7-deazaguanine in the cytosol. 7-aminomethyl-7-carbaguanine:NADP+ oxidoreductase (EC 1.7.1.13), encoded by WP_010873981.1.

Genes: WP_010871904.1, WP_010871381.1, WP_010873057.1, WP_010873056.1, WP_010873633.1, WP_010871667.1, WP_010871585.1, WP_010872536.1, WP_010872245.1, WP_010872839.1, WP_014407140.1, WP_010872528.1, WP_010873981.1